One subsystem of AGORA2 Streptococcus agalactiae CCUG 28551, a genome-scale metabolic model of Streptococcus agalactiae CCUG 28551, version 2.01: 18 reactions and 22 genes.

reaction | equation | compartment | EC | gene rule | PMID
Hexosaminidase | N,N-diacetylchitobiose + H2O <-> 2 N-acetyl-D-glucosamine | cytosol | 3.2.1.52 | SAG0054_RS119350 | -
N-Acetylglucosamine Kinase | N-acetyl-D-glucosamine + ATP -> N-acetyl-D-glucosamine 6-phosphate(2-) + ADP + H+ | cytosol | 2.7.1.59 | - | -
Phosphoacetylglucosamine Mutase | N-acetyl-D-glucosamine 6-phosphate(2-) <-> N-Acetyl-D-glucosamine 1-phosphate | cytosol | 5.4.2.3 | QOR44_RS05900 [WP_000077187.1] or SAG0054_RS117920 | -
UDP-N-Acetylglucosamine Diphosphorylase | N-Acetyl-D-glucosamine 1-phosphate + H+ + UTP -> Diphosphate + UDP-N-acetyl-alpha-D-glucosamine(2-) | cytosol | 2.7.7.23 | 1105254.3.1917_5_4.peg | -
UDP-N-acetylglucosamine 2-epimerase | UDP-N-acetyl-alpha-D-glucosamine(2-) <-> UDP-N-acetyl-D-mannosamine | cytosol | 5.1.3.14 | WP_000717629.1 or SAG0054_RS121520 | -
beta-1,4-N-acetylmannosaminyltransferase | UDP-N-acetyl-D-mannosamine + Undecaprenyl diphospho N-acetyl-glucosamine <-> N-Acetyl-beta-D-mannosaminyl-1,4-N-acetyl-D- glucosaminyldiphosphoundecaprenol + H+ + UDP | cytosol | 2.4.1.187 | - | -
UDP-N-acetyl-D-glucosamine 2-epimerase (Hydrolysis) | H2O + UDP-N-acetyl-alpha-D-glucosamine(2-) <-> N-acetyl-D-mannosamine + H+ + UDP | cytosol | 3.2.1.183, 5.1.3.14, 5.1.3.7 | SAG0054_RS121520 or WP_000717629.1 | -
N-acetylneuraminate synthase | N-acetyl-D-mannosamine + H2O + Phosphoenolpyruvate -> N-acetylneuraminate + phosphate | cytosol | 2.5.1.56, 4.1.3.19 | WP_000262515.1 or SAG0054_RS121515 | -
N-Acetylneuraminate lyase | N-acetylneuraminate -> N-acetyl-D-mannosamine + Pyruvate | cytosol | 4.1.3.3 | (SAG0054_RS118945 or WP_000654092.1) or (SAG0054_RS118945 or WP_000654092.1) | -
N-Acetyl-D-Mannosamine Kinase | N-acetyl-D-mannosamine + ATP -> N-acetyl-D-mannosamine 6-phosphate(2-) + ADP + H+ | cytosol | 2.7.1.60 | SAG0054_RS118940 | -
N-acetylmannosamine 6-phosphate epimerase | N-acetyl-D-mannosamine 6-phosphate(2-) <-> N-acetyl-D-glucosamine 6-phosphate(2-) | cytosol | 5.1.3.9 | - | -
N-Acetylglucosamine-6-Phosphate Deacetylase | N-acetyl-D-glucosamine 6-phosphate(2-) + H2O -> Acetate + D-Glucosamine 6-phosphate | cytosol | 3.5.1.25 | SAG0054_RS117030 or nagA [WP_000170470.1] | -
Glucosamine-6-Phosphate Deaminase | D-Glucosamine 6-phosphate + H2O -> D-Fructose 6-phosphate + Ammonium | cytosol | 3.5.99.6 | SAG0054_RS116125 or WP_001263956.1 | -
Glutamine-Fructose-6-Phosphate Transaminase | D-Fructose 6-phosphate + L-glutamine -> D-Glucosamine 6-phosphate + L-glutamate | cytosol | 2.6.1.16 | 1105254.3.1784.peg | -
CMP Sialic Acid Synthase | N-acetylneuraminate + CTP -> CMP-N-acetyl-beta-neuraminate(2-) + Diphosphate | cytosol | 2.7.7.43 | SAG0054_RS121530 | -
UDP-N-Acetylglucosamine 4-Epimerase | UDP-N-acetyl-alpha-D-glucosamine(2-) <-> UDP-N-acetyl-D-galactosamine(2-) | cytosol | 5.1.3.7 | SAG0054_RS114300 | -
UDP-N-acetylglucosamine 1-carboxyvinyltransferase (EC 2.5.1.7) | Phosphoenolpyruvate + UDP-N-acetyl-alpha-D-glucosamine(2-) <-> phosphate + UDP-N-acetyl-3-O-(1-carboxyvinyl)-D-glucosamine | cytosol | 2.5.1.7 | WP_001226242.1 or murA [WP_000357877.1] or SAG0054_RS112700 or SAG0054_RS112815 | -
UDPglucosamine 4-epimerase | UDP-glucosamine <-> UDP-galactosamine | cytosol | - | SAG0054_RS114300 | -

Subsystem: Aminosugar metabolism